One subsystem of TBhypometabat3765Balanced (celawson87/reverseEcology), a genome-scale metabolic model of an organism or community that the file does not name: 4 reactions and 2 genes.

- NAD + L-Lactate ⇌ H+ + NADH + Pyruvate in the cytoplasm. (S)-Lactate:NAD+ oxidoreductase (EC 1.1.1.27), encoded by kb|g.250091.CDS.1105 or kb|g.250091.CDS.452.
- 2 Cytochrome c3+ + L-Lactate ⇌ 2 H+ + Pyruvate + 2 Cytochrome c2+ in the cytoplasm. (S)-Lactate:ferricytochrome-c 2-oxidoreductase (EC 1.1.2.3), encoded by kb|g.250091.CDS.1105 or kb|g.250091.CDS.452.
- Ubiquinone-8 + L-Lactate → Pyruvate + Ubiquinol-8 in the cytoplasm. L-Lactate dehydrogenase (ubiquinone) (EC 1.1.2.3), encoded by kb|g.250091.CDS.1105 or kb|g.250091.CDS.452.
- Menaquinone 8 + L-Lactate → Menaquinol 8 + Pyruvate in the cytoplasm. L-Lactate dehydrogenase (menaquinone) (EC 1.1.2.3), encoded by kb|g.250091.CDS.1105 or kb|g.250091.CDS.452.

Subsystem: Fermentations: Lactate|Lactate utilization|Respiratory dehydrogenases 1|Fermentations: Mixed acid